Biosynthesis of various antibiotics - Bradyrhizobium sp. C-145
KEGG pathway braz00998
Organism: Bradyrhizobium sp. C-145 (Prokaryotes > Bacteria > Alphaproteobacteria > Bradyrhizobium)
The steps and any description are KEGG's general ones. This genome's genes are matched to them by orthology.
Class: Metabolism > Biosynthesis of other secondary metabolites

Reactions:
  Anthraniloyl-CoA => 2-Methylquinolin-4-ol. Anthraniloyl-CoA + 2 Malonyl-CoA <=> 2-Methylquinolin-4-ol + 3 CO2 + 3 CoA (R12049, EC 2.3.1.-). Catalysed by acyl carrier protein: LRP30_25760, LRP30_17900.
  Phosphoenolpyruvate <=> 3-Phosphonopyruvate (R00661, EC 5.4.2.9). Catalysed by phosphoenolpyruvate phosphomutase: aepX (LRP30_31375), aepX (LRP30_31545).
